One subsystem of Model Exported from COBRA Toolbox (hongzhonglu/yeast_GEM_multi_omics_analysis), a genome-scale metabolic model of Saccharomyces cerevisiae S288C: 8 reactions and 8 genes.

- D-mannose 1-phosphate + GTP + H+ → diphosphate + GDP-alpha-D-mannose in the cytoplasm. mannose-1-phosphate guanylyltransferase, encoded by PSA1 [YDL055C].
- D-mannose 1-phosphate ⇌ D-mannose 6-phosphate in the cytoplasm. phosphomannomutase, encoded by SEC53 [YFL045C].
- D-mannose 6-phosphate ⇌ D-fructose 6-phosphate in the cytoplasm. mannose-6-phosphate isomerase, encoded by PMI40 [YER003C]. alternative MetaNetX ID MNXR124423 (PR #220)
- ATP + D-fructose 6-phosphate → ADP + beta-D-fructose 2,6-bisphosphate + H+ in the cytoplasm. 6-phosphofructo-2-kinase, encoded by PFK26 [YIL107C] or PFK27 [YOL136C].
- ATP + D-fructose 1-phosphate → ADP + D-fructose 1,6-bisphosphate + H+ in the cytoplasm. fructose-1-phosphate kinase, no gene assigned.
- H2O + 2-O-(6-phospho-alpha-D-mannosyl)-D-glycerate → D-mannose 6-phosphate + D-Glycerate in the cytoplasm. 2-O-(6-phospho-alpha-D-mannosyl)-D-glycerate 6-phosphomannohydrolase, encoded by AMS1 [YGL156W]. added after new annotation (PR #142) | KEGG ID curated (PR #220)
- H2O + alpha-D-mannoside → alpha-D-mannopyranose + non glycosylated sugar acceptor in the cytoplasm. Alpha-mannosidase (EC 3.2.1.24) (Alpha-D-mannoside mannohydrolase), encoded by AMS1 [YGL156W]. added after new annotation (PR #142)
- ATP + D-glyceraldehyde → ADP + glyceraldehyde 3-phosphate + H+ in the cytoplasm. D-glyceraldehyde kinase, encoded by DAK1 [YML070W] or DAK2 [YFL053W]. New rxns from databases curation (PR #304)

Genes: PFK26, PFK27, PSA1, PMI40, SEC53, AMS1, DAK1, DAK2

Subsystem: Fructose and mannose metabolism